A KEGG organism pathway
Organism: Cupriavidus sp. P-10 (Prokaryotes > Bacteria > Betaproteobacteria > Cupriavidus)
Derived from the reference map by orthology, which does not show that the pathway is active here.
Only part of this genome's gene assignments is listed here.

## Reaction sequence 1
Step 1: D-Glucose 1-phosphate => dTDP-glucose. dTTP + D-Glucose 1-phosphate <=> Diphosphate + dTDP-glucose (R02328, EC 2.7.7.24). Catalysed by glucose-1-phosphate thymidylyltransferase: rfbA (CTP10_R25720).
Step 2: dTDP-glucose => dTDP-4-oxo-6-deoxy-D-glucose. dTDP-glucose <=> dTDP-4-oxo-6-deoxy-D-glucose + H2O (R06513, EC 4.2.1.46). Catalysed by dTDP-glucose 4,6-dehydratase: rfbB (CTP10_R25740).
Step 3: dTDP-4-oxo-6-deoxy-D-glucose <=> dTDP-4-dehydro-beta-L-rhamnose (R06514, EC 5.1.3.13). Catalysed by dTDP-4-dehydrorhamnose 3,5-epimerase: rfbC (CTP10_R25710).
Step 4: dTDP-4-dehydro-beta-L-rhamnose => dTDP-L-rhamnose. dTDP-L-rhamnose + NADP+ <=> dTDP-4-dehydro-beta-L-rhamnose + NADPH + H+ (R02777, EC 1.1.1.133). Catalysed by dTDP-4-dehydrorhamnose reductase: rfbD (CTP10_R25730).

The pathway described above: Polyketide sugar unit biosynthesis - Cupriavidus sp. P-10
KEGG pathway cupp00523
Class: Metabolism > Metabolism of terpenoids and polyketides

## Modules complete in this genome
* dTDP-L-Rha biosynthesis, Glc-1P => dTDP-L-Rha (M00793)
